Latilactobacillus_curvatus_ELA214388__testmultiplegenomes.RAST.fbamodel (TheMEMOLab/SalmonMicrobialGenomeAtlas_SMGA): Nicotinate and nicotinamide metabolism
Organism: Latilactobacillus curvatus
7 reactions and 5 genes.
The model file names no subsystems; reactions are grouped by the subsystem or pathway that their identifiers have in BiGG, VMH, KEGG or MetaCyc, so a group may be only a fragment of its pathway.

1. ATP:NAD+ 2'-phosphotransferase (rxn00077_c0), EC 2.7.1.23
   ATP + NAD <=> NADP + ADP + H+  (cytosol_0)
   Genes: Latilactobacillus_curvatus_ELA214388__testmultiplegenomes.RAST.CDS.160

2. Nicotinamide amidohydrolase (rxn00938_c0), EC 3.5.1.19, 3.5.1.4
   H2O + Nicotinamide => NH3 + Niacin  (cytosol_0)
   Genes: Latilactobacillus_curvatus_ELA214388__testmultiplegenomes.RAST.CDS.1875

3. nicotinic acid mononucleotide pyrophosphorylase (rxn08981_c0), EC 2.4.2.11, 6.3.4.21
   H2O + ATP + PRPP + Niacin => ADP + Phosphate + PPi + H+ + Nicotinate ribonucleotide  (cytosol_0)
   Genes: Latilactobacillus_curvatus_ELA214388__testmultiplegenomes.RAST.CDS.31

4. ATP:nicotinamide-nucleotide adenylyltransferase (rxn02155_c0), EC 2.7.7.1, 2.7.7.18
   ATP + Nicotinate ribonucleotide <=> PPi + Deamido-NAD  (cytosol_0)
   Genes: Latilactobacillus_curvatus_ELA214388__testmultiplegenomes.RAST.CDS.211

5. deamido NAD plus ammonia ligase AMP forming (rxn00138_c0), EC 6.3.1.5, 6.3.5.1
   ATP + NH3 + Deamido-NAD => NAD + PPi + AMP + 2 H+  (cytosol_0)
   Genes: Latilactobacillus_curvatus_ELA214388__testmultiplegenomes.RAST.CDS.32

6. Nicotinate D ribonucleotide diphosphate phosphoribosyltransferase (rxn01265_c0), EC 2.4.2.11
   PPi + Nicotinate ribonucleotide <=> PRPP + Niacin  (cytosol_0)
   Genes: Latilactobacillus_curvatus_ELA214388__testmultiplegenomes.RAST.CDS.31

7. ATP:nicotinamide-nucleotide adenylyltransferase (rxn00105_c0), EC 2.7.7.1, 2.7.7.18
   ATP + Nicotinamide ribonucleotide => NAD + PPi  (cytosol_0)
   Genes: Latilactobacillus_curvatus_ELA214388__testmultiplegenomes.RAST.CDS.211

Genes: Latilactobacillus_curvatus_ELA214388__testmultiplegenomes.RAST.CDS.160, Latilactobacillus_curvatus_ELA214388__testmultiplegenomes.RAST.CDS.1875, Latilactobacillus_curvatus_ELA214388__testmultiplegenomes.RAST.CDS.211, Latilactobacillus_curvatus_ELA214388__testmultiplegenomes.RAST.CDS.31, Latilactobacillus_curvatus_ELA214388__testmultiplegenomes.RAST.CDS.32